Path2Models BMID000000142214: Biotin metabolism
Organism: Vibrio cholerae serotype O1 (strain ATCC 39541 / Ogawa 395 / O395)
16 reactions and 14 genes.
The model assigns no subsystems; reactions are grouped by the KEGG pathway of their KEGG reaction, so a group may be only a fragment of its pathway. Arrows are two-way because the pipeline did not curate directions.

reaction | equation | compartment | EC | gene rule | PMID
Biotinyl-5'-AMP:apo-[carboxylase] ligase (AMP-forming) | H(+) + AMP + Holo-[carboxylase] <=> biotinyl-5'-AMP + Apo-[carboxylase] | intracellular | 6.3.4.10, 6.3.4.11, 6.3.4.15, 6.3.4.9 | VC395_0362 | -
biotin:CoA ligase (AMP-forming) | H(+) + ATP + biotin <=> diphosphate(3-) + biotinyl-5'-AMP | intracellular | 6.2.1.11, 6.3.4.10, 6.3.4.11, 6.3.4.15, 6.3.4.9 | VC395_0362 | -
6-Carboxyhyxanoate:CoA ligase (AMP-forming) | diphosphate(3-) + AMP + pimeloyl-CoA(5-) <=> CoA + pimelate(2-) + ATP | intracellular | 6.2.1.14 | - | -
7,8-Diaminononanoate:carbon-dioxide cyclo-ligase | 3 H(+) + dethiobiotin(1-) + ADP + phosphate <=> 7,8-diaminononanoate cation + CO(2) + ATP | intracellular | 6.3.3.3 | VC395_1130 or MetaCyc_GI4W_727_MONOMER | -
6-Carboxyhexanoyl-CoA:L-alanine C-carboxyhexanoyltransferase (decarboxylating) | H(+) + L-alanine zwitterion + pimeloyl-CoA(5-) <=> 8-amino-7-oxononanoic acid zwitterion + CoA + CO(2) | intracellular | 2.3.1.47 | VC395_1128 or MetaCyc_GI4W_725_MONOMER | -
S-Adenosyl-L-methionine:8-amino-7-oxononanoate aminotransferase | 8-amino-7-oxononanoic acid zwitterion + S-adenosyl-L-methionine <=> 7,8-diaminononanoate cation + S-adenosyl-4-methylthio-2-oxobutanoate | intracellular | 2.6.1.62 | VC395_1126 or MetaCyc_GI4W_723_MONOMER | -
RXN-11484.c | 8-amino-7-oxononanoic acid zwitterion + CO(2) + holo-[acyl-carrier protein] <=> Pimelyl-[acyl-carrier protein] + L-alanine zwitterion | intracellular | 2.3.1.47 | VC395_1128 | -
pimelyl-[acyl-carrier protein] methyl ester hydrolase | Pimelyl-[acyl-carrier protein] + methanol <=> Pimelyl-[acyl-carrier protein] methyl ester + H2O | intracellular | 3.1.1.85 | VC395_2830 | -
glutaryl-[acp]-methyl-ester:malonyl-[acyl-carrier protein] C-acyltransferase (decarboxylating) | CO(2) + holo-[acyl-carrier protein] + 3-Ketopimeloyl-[acp] methyl ester <=> carboxyacetyl-[acyl-carrier protein] + Glutaryl-[acp] methyl ester | intracellular | 2.3.1.179, 2.3.1.41 | VC395_2223 or VC395_2134 | -
S-adenosyl-L-methionine:malonyl-CoA O-methyltransferase | H(+) + S-adenosyl-L-homocysteine + Malonyl-[acp] methyl ester <=> S-adenosyl-L-methionine + carboxyacetyl-[acyl-carrier protein] | intracellular | 2.1.1.197 | VC395_1129 | -
dethiobiotin:sulfur sulfurtransferase | 2 H(+) + dethiobiotin(1-) + 2 S-adenosyl-L-methionine + 2 e(-) + a sulfur acceptor <=> biotin + 2 5'-deoxyadenosine + 2 L-methionine zwitterion | intracellular | 2.8.1.6 | VC395_1127 | -
malonyl-[acyl-carrier protein]-methyl-ester:malonyl-[acyl-carrier protein] C-acyltransferase | CO(2) + holo-[acyl-carrier protein] + 3-Ketoglutaryl-[acp] methyl ester <=> carboxyacetyl-[acyl-carrier protein] + Malonyl-[acp] methyl ester | intracellular | 2.3.1.179, 2.3.1.41 | VC395_2223 or VC395_2134 | -
3-hydroxyglutaryl-[acp]-methyl-ester:NADP+ oxidoreductase | H(+) + NADPH + 3-Ketoglutaryl-[acp] methyl ester <=> NADP(+) + 3-Hydroxyglutaryl-[acp] methyl ester | intracellular | 1.1.1.100 | VC395_2136 | -
3-hydroxyglutaryl-[acp]-methyl-ester hydro-lyase | H2O + Enoylglutaryl-[acp] methyl ester <=> 3-Hydroxyglutaryl-[acp] methyl ester | intracellular | 4.2.1.59 | VC395_2365 | -
3-hydroxypimeloyl-[acp]-methyl-ester:NADP+ oxidoreductase | H(+) + NADPH + 3-Ketopimeloyl-[acp] methyl ester <=> NADP(+) + 3-Hydroxypimeloyl-[acp] methyl ester | intracellular | 1.1.1.100 | VC395_2136 | -
3-hydroxypimeloyl-[acp]-methyl-ester hydro-lyase | H2O + Enoylpimeloyl-[acp] methyl ester <=> 3-Hydroxypimeloyl-[acp] methyl ester | intracellular | 4.2.1.59 | VC395_2365 | -

Genes: VC395_0362, VC395_1127, VC395_1130, MetaCyc_GI4W_727_MONOMER, VC395_1126, MetaCyc_GI4W_723_MONOMER, VC395_1128, MetaCyc_GI4W_725_MONOMER, VC395_2830, VC395_1129, VC395_2136, VC395_2365, VC395_2223, VC395_2134